1262870.0 (lanl/friendlyNets): Methane metabolism
Organism: Dialister sp. CAG:486
4 reactions and 3 genes.
The model file names no subsystems; reactions are grouped by the subsystem or pathway that their identifiers have in BiGG, VMH, KEGG or MetaCyc, so a group may be only a fragment of its pathway.

1. S-(hydroxymethyl)glutathione synthase (rxn04791_c0), EC 4.4.1.22
   Formaldehyde + GSH <-> S-(Hydroxymethyl)glutathione  (cytosol)

2. ATP:D-fructose-6-phosphate 1-phosphotransferase (rxn00545_c0), EC 2.7.1.11
   D-fructose-6-phosphate + ATP -> D-fructose-1,6-bisphosphate + ADP + H+  (cytosol)
   Genes: CDA48096.1

3. D-Fructose-1,6-bisphosphate 1-phosphohydrolase (rxn00549_c0), EC 3.1.3.11
   H2O + D-fructose-1,6-bisphosphate -> Phosphate + D-fructose-6-phosphate  (cytosol)
   Genes: CDA49320.1

4. D-fructose-1,6-bisphosphate D-glyceraldehyde-3-phosphate-lyase (glycerone-phosphate-forming) (rxn00786_c0), EC 4.1.2.13
   D-fructose-1,6-bisphosphate <-> Glycerone-phosphate + Glyceraldehyde3-phosphate  (cytosol)
   Genes: CDA47033.1

Genes: CDA48096.1, CDA49320.1, CDA47033.1